Cyanoamino acid metabolism in Shewanella baltica (strain OS678)
Subsystem of Path2Models BMID000000142029, a genome-scale metabolic model of Shewanella baltica (strain OS678). It holds 11 reactions and 13 genes.
The model assigns no subsystems; reactions are grouped by the KEGG pathway of their KEGG reaction, so a group may be only a fragment of its pathway. Arrows are two-way because the pipeline did not curate directions.

- (6R)-5,10-methylenetetrahydrofolate + H2O + glycine <-> L-serine + (6S)-5,6,7,8-tetrahydrofolate in the intracellular. 5,10-Methylenetetrahydrofolate:glycine hydroxymethyltransferase (EC 2.1.2.1), encoded by glyA or gcvT or MetaCyc_GJDB_3418_MONOMER.
- H2O + gamma-Glutamyl-beta-cyanoalanine <-> H(+) + 3-cyano-L-alaninate + L-glutamate in the intracellular. (5-Glutamyl)-peptide:amino-acid 5-glutamyltransferase (EC 2.3.2.2), encoded by ggt or ggt.
- H2O + gamma-glutamyl-beta-aminopropiononitrile <-> β-aminopropionitrile + L-glutamate in the intracellular. gamma-Glutamyl-beta-aminopropiononitrile amidohydrolase (EC 2.3.2.2), encoded by ggt or ggt.
- H2O + linamarin <-> beta-D-glucose + 2-hydroxy-2-methylpropanenitrile in the intracellular. RXN-5341.c (EC 3.2.1.21), encoded by SBAL678_RS29565 or SBAL678_RS29575 or MetaCyc_GJDB_1280_MONOMER.
- beta-D-glucose + (2R)-2-hydroxy-2-methylbutanenitrile <-> lotaustralin + H2O in the intracellular. RXN-9674.c (EC 3.2.1.21), encoded by SBAL678_RS29565 or SBAL678_RS29575 or MetaCyc_GJDB_1280_MONOMER.
- H2O + dhurrin <-> beta-D-glucose + (S)-4-hydroxymandelonitrile in the intracellular. RXN-9588.c (EC 3.2.1.-, 3.2.1.21), encoded by SBAL678_RS29565 or SBAL678_RS29575.
- H2O + (R)-amygdalin <-> (R)-prunasin + D-glucopyranose in the intracellular. amygdalin beta-glucosidase (EC 3.2.1.117, 3.2.1.21), encoded by SBAL678_RS29565 or SBAL678_RS29575.
- H2O + (R)-prunasin <-> mandelonitrile + D-glucopyranose in the intracellular. (R)-Prunasin beta-D-glucohydrolase (EC 3.2.1.118, 3.2.1.21), encoded by SBAL678_RS29565 or SBAL678_RS29575.
- formamide + H2O <-> NH4(+) + formate in the intracellular. Formamide amidohydrolase (EC 3.5.1.49), encoded by MetaCyc_GJDB_2117_MONOMER.
- NH4(+) + L-aspartate(1-) <-> L-asparagine zwitterion + H2O in the intracellular. L-Asparagine amidohydrolase (EC 3.5.1.1, 3.5.1.38, 3.5.5.4), encoded by ansB or ansA or asnB or MetaCyc_GJDB_686_MONOMER.
- H(+) + diphosphate(3-) + AMP + L-asparagine zwitterion <-> NH4(+) + ATP + L-aspartate(1-) in the intracellular. L-aspartate:ammonia ligase (AMP-forming) (EC 6.3.1.1, 6.3.5.4), encoded by ansB or asnB or ansA or MetaCyc_GJDB_1848_MONOMER.